# Fructose and mannose metabolism - Arthrobacter sp. ATA002
KEGG pathway arta00051
Organism: Arthrobacter sp. ATA002 (Prokaryotes > Bacteria > Actinomycetota > Arthrobacter)
Projected from a reference pathway through KEGG orthologs, so not all of it need apply to this organism.
Only part of this genome's gene assignments is listed here.
Class: Metabolism > Carbohydrate metabolism

[GDP-Man biosynthesis, Fru-6P => GDP-Man (module M01000, complete in this genome)]
(1) D-Fructose 6-phosphate <=> D-Mannose 6-phosphate. D-Mannose 6-phosphate <=> D-Fructose 6-phosphate (R00772, EC 5.3.1.8). Catalysed by mannose-6-phosphate isomerase: manA (OL239_15295).
(2) D-Mannose 6-phosphate <=> D-Mannose 1-phosphate (R01818, EC 5.4.2.8). Catalysed by phosphomannomutase: OL239_14740.
(3) D-Mannose 1-phosphate => GDP-mannose. GTP + D-Mannose 1-phosphate <=> Diphosphate + GDP-mannose (R00885, EC 2.7.7.13). Catalysed by mannose-1-phosphate guanylyltransferase: OL239_15540.

[Further reactions]
D-Fructose 1,6-bisphosphate => D-Fructose 6-phosphate. D-Fructose 1,6-bisphosphate + H2O <=> D-Fructose 6-phosphate + Orthophosphate (R00762, EC 3.1.3.11). Catalysed by fructose-1,6-bisphosphatase II: glpX (OL239_15330).
L-Rhamnulose => L-Rhamnulose 1-phosphate. ATP + L-Rhamnulose <=> ADP + L-Rhamnulose 1-phosphate (R03014, EC 2.7.1.5). Catalysed by rhamnulokinase: OL239_09040.
alpha-D-Glucose <=> D-Fructose (R00878, EC 5.3.1.5). Catalysed by xylose isomerase: xylA (OL239_16425).
D-Allose 6-phosphate <=> D-Allulose 6-phosphate (R09030, EC 5.3.1.6). Catalysed by ribose 5-phosphate isomerase B: OL239_01800.

[Modules complete in this genome]
GDP-Man biosynthesis, Fru-6P => GDP-Man (M01000)
